A KEGG organism pathway
Organism: Borrelia hermsii DAH (Prokaryotes > Bacteria > Spirochaetota > Borrelia)
Projected from a reference pathway through KEGG orthologs, so not all of it need apply to this organism.

## Reaction sequence 1
Step 1: UMP <=> UDP. ATP + UMP <=> ADP + UDP (R00158, EC 2.7.4.22). Catalysed by uridylate kinase: BH0571.
Step 2: UDP <=> UTP. ATP + UDP <=> ADP + UTP (R00156, EC 2.7.4.6). Catalysed by nucleoside-diphosphate kinase: BH0463.
Step 3: UTP => CTP. ATP + UTP + Ammonia <=> ADP + Orthophosphate + CTP (R00571, EC 6.3.4.2). Catalysed by CTP synthase: BH0575. Alternatively: ATP + UTP + L-Glutamine + H2O <=> ADP + Orthophosphate + CTP + L-Glutamate (R00573, EC 6.3.4.2). Catalysed by CTP synthase: BH0575.
Step 4: CTP <=> CDP. ATP + CDP <=> ADP + CTP (R00570, EC 2.7.4.6). Catalysed by nucleoside-diphosphate kinase: BH0463.

## Reaction sequence 2
Step 1: IMP => N6-(1,2-Dicarboxyethyl)-AMP. GTP + IMP + L-Aspartate <=> GDP + Orthophosphate + N6-(1,2-Dicarboxyethyl)-AMP (R01135, EC 6.3.4.4). Catalysed by adenylosuccinate synthase: BH0421B.
Step 2: N6-(1,2-Dicarboxyethyl)-AMP => AMP. N6-(1,2-Dicarboxyethyl)-AMP <=> Fumarate + AMP (R01083, EC 4.3.2.2). Catalysed by adenylosuccinate lyase: BH0421C.
Step 3: AMP <=> ADP. ATP + AMP <=> 2 ADP (R00127, EC 2.7.4.3). Catalysed by adenylate kinase: BH0417.
Step 4: ADP <=> ATP. ATP + NDP <=> ADP + Nucleoside triphosphate (R00331, EC 2.7.4.6). Catalysed by nucleoside-diphosphate kinase: BH0463.

## Reaction sequence 3 (genes listed for only part of it)
Step 1: ADP => dADP. Reaction R02017. No gene is listed for this step.
Step 2: dADP <=> dATP. ATP + dADP <=> ADP + dATP (R01137, EC 2.7.4.6). Catalysed by nucleoside-diphosphate kinase: BH0463.
Step 3: New starting compound: GDP => dGDP. Reaction R02019. No gene is listed for this step.
Step 4: dGDP <=> dGTP. ATP + dGDP <=> ADP + dGTP (R01857, EC 2.7.4.6). Catalysed by nucleoside-diphosphate kinase: BH0463.
Step 5: New starting compound: CDP => dCDP. Reaction R02024. No gene is listed for this step.
Step 6: dCDP <=> dCTP. ATP + dCDP <=> ADP + dCTP (R02326, EC 2.7.4.6). Catalysed by nucleoside-diphosphate kinase: BH0463.
Step 7: New starting compound: UDP <=> dUDP. Reaction R02018. No gene is listed for this step.
Step 8: dUDP <=> dUTP. ATP + dUDP <=> ADP + dUTP (R02331, EC 2.7.4.6). Catalysed by nucleoside-diphosphate kinase: BH0463.

## Further reactions
  dTMP => dTDP. ATP + dTMP <=> ADP + dTDP (R02094, EC 2.7.4.9). Catalysed by dTMP kinase: BH0793.
  dTDP <=> dTTP. ATP + dTDP <=> ADP + dTTP (R02093, EC 2.7.4.6). Catalysed by nucleoside-diphosphate kinase: BH0463.
  Adenosine => Inosine. Adenosine + H2O <=> Inosine + Ammonia (R01560, EC 3.5.4.4). Catalysed by purine-nucleoside/S-methyl-5'-thioadenosine phosphorylase / adenosine deaminase: BH0467.
  Inosine <=> Hypoxanthine. Inosine + Orthophosphate <=> Hypoxanthine + alpha-D-Ribose 1-phosphate (R01863, EC 2.4.2.1). Catalysed by purine-nucleoside/S-methyl-5'-thioadenosine phosphorylase / adenosine deaminase: BH0467.
  GDP <=> GTP. ATP + GDP <=> ADP + GTP (R00330, EC 2.7.4.6). Catalysed by nucleoside-diphosphate kinase: BH0463.
  Guanosine <=> Guanine. Guanosine + Orthophosphate <=> Guanine + alpha-D-Ribose 1-phosphate (R02147, EC 2.4.2.1). Catalysed by purine-nucleoside/S-methyl-5'-thioadenosine phosphorylase / adenosine deaminase: BH0467.
  Adenine <=> AMP. AMP + Diphosphate <=> Adenine + 5-Phospho-alpha-D-ribose 1-diphosphate (R00190, EC 2.4.2.7). Catalysed by adenine phosphoribosyltransferase: BH0777.
  Hypoxanthine => IMP. IMP + Diphosphate <=> Hypoxanthine + 5-Phospho-alpha-D-ribose 1-diphosphate (R01132, EC 2.4.2.8). Catalysed by hypoxanthine phosphoribosyltransferase: BH0421A.
  Guanine => GMP. GMP + Diphosphate <=> Guanine + 5-Phospho-alpha-D-ribose 1-diphosphate (R01229, EC 2.4.2.8). Catalysed by hypoxanthine phosphoribosyltransferase: BH0421A.
  Uridine => UMP. ATP + Uridine <=> ADP + UMP (R00964, EC 2.7.1.48). Catalysed by uridine kinase: BH0015.
  Uridine => UMP. GTP + Uridine <=> GDP + UMP (R00968, EC 2.7.1.48). Catalysed by uridine kinase: BH0015.
  Cytidine => CMP. ATP + Cytidine <=> ADP + CMP (R00513, EC 2.7.1.48). Catalysed by uridine kinase: BH0015.
  CMP <=> CDP. ATP + CMP <=> ADP + CDP (R00512, EC 2.7.4.25). Catalysed by CMP/dCMP kinase: BH0128, BH0819.
  Cytidine => CMP. GTP + Cytidine <=> GDP + CMP (R00517, EC 2.7.1.48). Catalysed by uridine kinase: BH0015.
  Cytidine => Uridine. Cytidine + H2O <=> Uridine + Ammonia (R01878, EC 3.5.4.5). Catalysed by cytidine deaminase: BH0618.
  dUMP => dUDP. ATP + dUMP <=> ADP + dUDP (R02098, EC 2.7.4.9). Catalysed by dTMP kinase: BH0793.
  Deoxyuridine => dUMP. ATP + Deoxyuridine <=> ADP + dUMP (R02099, EC 2.7.1.21). Catalysed by thymidine kinase: BH0791.
  dCMP <=> dCDP. ATP + dCMP <=> ADP + dCDP (R01665, EC 2.7.4.25). Catalysed by CMP/dCMP kinase: BH0128, BH0819.
  Deoxycytidine => Deoxyuridine. Deoxycytidine + H2O <=> Deoxyuridine + Ammonia (R02485, EC 3.5.4.5). Catalysed by cytidine deaminase: BH0618.
  Thymidine => dTMP. ATP + Thymidine <=> ADP + dTMP (R01567, EC 2.7.1.21). Catalysed by thymidine kinase: BH0791.
  dTTP => dTMP. dTTP + H2O <=> dTMP + Diphosphate (R11323, EC 3.6.1.-). Catalysed by nucleoside triphosphate pyrophosphatase: BH0123A.
  Adenosine <=> Adenine. Adenosine + Orthophosphate <=> Adenine + alpha-D-Ribose 1-phosphate (R01561, EC 2.4.2.1). Catalysed by purine-nucleoside/S-methyl-5'-thioadenosine phosphorylase / adenosine deaminase: BH0467.
  Xanthine => Xanthosine 5'-phosphate. Xanthosine 5'-phosphate + Diphosphate <=> Xanthine + 5-Phospho-alpha-D-ribose 1-diphosphate (R02142, EC 2.4.2.8). Catalysed by hypoxanthine phosphoribosyltransferase: BH0421A.
  UTP => UMP. UTP + H2O <=> UMP + Diphosphate (R00662, EC 3.6.1.-). Catalysed by nucleoside triphosphate pyrophosphatase: BH0123A.
  CTP => CMP. CTP + H2O <=> CMP + Diphosphate (R00515, EC 3.6.1.-). Catalysed by nucleoside triphosphate pyrophosphatase: BH0123A.
  XTP => Xanthosine 5'-phosphate. XTP + H2O <=> Xanthosine 5'-phosphate + Diphosphate (R02720, EC 3.6.1.66). Catalysed by XTP/dITP diphosphohydrolase: BH0247.
  dIDP <=> dITP. ATP + dIDP <=> ADP + dITP (R03530, EC 2.7.4.6). Catalysed by nucleoside-diphosphate kinase: BH0463.
  dITP => 2'-Deoxyinosine 5'-phosphate. dITP + H2O <=> 2'-Deoxyinosine 5'-phosphate + Diphosphate (R03531, EC 3.6.1.66). Catalysed by XTP/dITP diphosphohydrolase: BH0247.
  IDP <=> ITP. ATP + IDP <=> ADP + ITP (R00722, EC 2.7.4.6). Catalysed by nucleoside-diphosphate kinase: BH0463.
  dAMP <=> dADP. ATP + dAMP <=> ADP + dADP (R01547, EC 2.7.4.3). Catalysed by adenylate kinase: BH0417.

Name of this pathway: Nucleotide metabolism - Borrelia hermsii DAH
KEGG pathway bhr01232
Class: Pathway map

## Modules complete in this genome
  Adenine ribonucleotide biosynthesis, IMP => ADP,ATP (M00049)
  Pyrimidine ribonucleotide biosynthesis, UMP => UDP/UTP,CDP/CTP (M00052)
